One subsystem of YT_bin_22_pep (JianfengLiu1/Biohydrogen_GEMs_iMeta), a genome-scale metabolic model of an organism or community that the file does not name: 48 reactions and 44 genes.
The model file names no subsystems; reactions are grouped by the subsystem or pathway that their identifiers have in BiGG, VMH, KEGG or MetaCyc, so a group may be only a fragment of its pathway.

1. 1,2 diacylglycerol transport via flipping (periplasm to cytoplasm, n-C16:0)
   1,2-Diacyl-sn-glycerol (dihexadecanoyl, n-C16:0) [periplasm] => 1,2-Diacyl-sn-glycerol (dihexadecanoyl, n-C16:0) [cytosol]

2. D-alanyl-D-alanine (DalaDala) transport via ABC system (periplasm)
   D-Alanyl-D-alanine [periplasm] + ATP [cytosol] + H2O [cytosol] => ADP [cytosol] + D-Alanyl-D-alanine [cytosol] + H+ [cytosol] + Phosphate [cytosol]
   Genes: YT_bin_22_GM001166 or (YT_bin_22_GM003247 and YT_bin_22_GM003730) or (YT_bin_22_GM003250 and YT_bin_22_GM003251) or (YT_bin_22_GM003247 and YT_bin_22_GM003250 and YT_bin_22_GM003730) or (YT_bin_22_GM003247 and YT_bin_22_GM003250 and YT_bin_22_GM003730 and YT_bin_22_GM003838)

3. L-aspartate transport via ABC system (periplasm), EC 3.6.3.21
   L-Aspartate [periplasm] + ATP [cytosol] + H2O [cytosol] => ADP [cytosol] + L-Aspartate [cytosol] + H+ [cytosol] + Phosphate [cytosol]
   Genes: YT_bin_22_GM001000

4. Calcium transport via ABC system (periplasm), EC 3.6.3.8
   ATP [cytosol] + Calcium [periplasm] + H2O [cytosol] => ADP [cytosol] + Calcium [cytosol] + H+ [cytosol] + Phosphate [cytosol]
   Genes: YT_bin_22_GM003120

5. L-Cysteinylglycine (Cys-Gly) transport via ABC system (periplasm)
   ATP [cytosol] + Cys Gly [periplasm] + H2O [cytosol] => ADP [cytosol] + Cys Gly [cytosol] + H+ [cytosol] + Phosphate [cytosol]
   Genes: (YT_bin_22_GM003247 and YT_bin_22_GM003730) or (YT_bin_22_GM003250 and YT_bin_22_GM003251) or (YT_bin_22_GM003247 and YT_bin_22_GM003250 and YT_bin_22_GM003730) or (YT_bin_22_GM003247 and YT_bin_22_GM003250 and YT_bin_22_GM003730 and YT_bin_22_GM003838)

6. CO2 transporter via diffusion (periplasm)
   CO2 [periplasm] <=> CO2 [cytosol]
   Genes: none (spontaneous)

7. Copper transport via ABC system (periplasm), EC 3.6.3.4
   ATP [cytosol] + Copper [periplasm] + H2O [cytosol] => ADP [cytosol] + Copper [cytosol] + H+ [cytosol] + Phosphate [cytosol]
   Genes: YT_bin_22_GM000933 and YT_bin_22_GM002746

8. Co transport via diffusion (periplasm to cytosol)
   Carbon monoxide [periplasm] <=> Carbon monoxide [cytosol]
   Genes: none (spontaneous)

9. D-alanine transport via ABC peptide transporter
   D-Alanine [periplasm] + ATP [cytosol] + H2O [cytosol] => ADP [cytosol] + D-Alanine [cytosol] + H+ [cytosol] + Phosphate [cytosol]
   Genes: YT_bin_22_GM003496

10. FAD transporter, periplasm
   FAD [cytosol] => FAD [periplasm]

11. Iron(II) transport out via antiport (periplasm)
   Fe2+ [cytosol] + H+ [periplasm] + Potassium [periplasm] => Fe2+ [periplasm] + H+ [cytosol] + Potassium [cytosol]
   Genes: YT_bin_22_GM000324

12. D-galactose transport via ABC system (periplasm), EC 3.6.3.17
   ATP [cytosol] + D-Galactose [periplasm] + H2O [cytosol] => ADP [cytosol] + D-Galactose [cytosol] + H+ [cytosol] + Phosphate [cytosol]
   Genes: YT_bin_22_GM002542 or (YT_bin_22_GM000146 and YT_bin_22_GM001393) or (YT_bin_22_GM001393 and YT_bin_22_GM002544) or (YT_bin_22_GM001761 and YT_bin_22_GM001762) or (YT_bin_22_GM001760 and YT_bin_22_GM001762 and YT_bin_22_GM001763) or (YT_bin_22_GM001760 and YT_bin_22_GM001761 and YT_bin_22_GM001762 and YT_bin_22_GM001763)

13. D-glucose transport via ABC system (periplasm), EC 3.6.3.17
   ATP [cytosol] + D-Glucose [periplasm] + H2O [cytosol] => ADP [cytosol] + D-Glucose [cytosol] + H+ [cytosol] + Phosphate [cytosol]
   Genes: YT_bin_22_GM002088 or YT_bin_22_GM002542 or (YT_bin_22_GM000146 and YT_bin_22_GM001393) or (YT_bin_22_GM001393 and YT_bin_22_GM002544)

14. L-glutamine transport via ABC system (periplasm), EC 3.6.3.21
   ATP [cytosol] + L-Glutamine [periplasm] + H2O [cytosol] => ADP [cytosol] + L-Glutamine [cytosol] + H+ [cytosol] + Phosphate [cytosol]
   Genes: YT_bin_22_GM000093 or YT_bin_22_GM001066 or (YT_bin_22_GM000093 and YT_bin_22_GM001066)

15. L-glutamate transport via ABC system (periplasm), EC 3.6.3.21
   ATP [cytosol] + L-Glutamate [periplasm] + H2O [cytosol] => ADP [cytosol] + L-Glutamate [cytosol] + H+ [cytosol] + Phosphate [cytosol]
   Genes: YT_bin_22_GM001000

16. Glycine betaine transport via ABC system (periplasm)
   ATP [cytosol] + Glycine betaine [periplasm] + H2O [cytosol] => ADP [cytosol] + Glycine betaine [cytosol] + H+ [cytosol] + Phosphate [cytosol]
   Genes: YT_bin_22_GM000933

17. Glycerol transport via channel (periplasm)
   Glycerol [cytosol] <=> Glycerol [periplasm]
   Genes: none (spontaneous)

18. H2O transport via diffusion (periplasm)
   H2O [periplasm] <=> H2O [cytosol]
   Genes: none (spontaneous)

19. Hydrogen transport diffusion (periplasm)
   Hydrogen [periplasm] <=> Hydrogen [cytosol]
   Genes: (YT_bin_22_GM000194 and YT_bin_22_GM000195) (can also be spontaneous)

20. Lactose transport via proton aniport (periplasm)
   H+ [periplasm] + Lactose [cytosol] => H+ [cytosol] + Lactose [periplasm]

21. L-leucine transport via ABC system (periplasm)
   ATP [cytosol] + H2O [cytosol] + L-Leucine [periplasm] => ADP [cytosol] + H+ [cytosol] + L-Leucine [cytosol] + Phosphate [cytosol]
   Genes: YT_bin_22_GM000805 or YT_bin_22_GM000806 or YT_bin_22_GM003496 or (YT_bin_22_GM000806 and YT_bin_22_GM003496)

22. Melibiose transport in via symport (periplasm)
   H+ [periplasm] + Melibiose [periplasm] => H+ [cytosol] + Melibiose [cytosol]
   Genes: YT_bin_22_GM001700

23. Methanol reversible transport via diffusion (periplasm)
   Methanol [periplasm] <=> Methanol [cytosol]
   Genes: none (spontaneous)

24. Magnesium transport in via proton symport (periplasm)
   H+ [periplasm] + Magnesium [periplasm] => H+ [cytosol] + Magnesium [cytosol]
   Genes: YT_bin_22_GM001238

25. Nickel transport out via antiport (periplasm)
   H+ [periplasm] + Potassium [periplasm] + Nickel [cytosol] => H+ [cytosol] + Potassium [cytosol] + Nickel [periplasm]
   Genes: YT_bin_22_GM000324

26. Phosphatidate transport via ABC system (n-C16:0, periplasm)
   ATP [cytosol] + H2O [cytosol] + 1,2-dihexadecanoyl-sn-glycerol 3-phosphate [cytosol] => ADP [cytosol] + H+ [cytosol] + 1,2-dihexadecanoyl-sn-glycerol 3-phosphate [periplasm] + Phosphate [cytosol]
   Genes: YT_bin_22_GM000767 or YT_bin_22_GM000768 or YT_bin_22_GM000918 or YT_bin_22_GM002467

27. Phosphatidylglycerol transport via ABC system (n-C16:0, periplasm)
   ATP [cytosol] + H2O [cytosol] + Phosphatidylglycerol (dihexadecanoyl, n-C16:0) [cytosol] => ADP [cytosol] + H+ [cytosol] + Phosphatidylglycerol (dihexadecanoyl, n-C16:0) [periplasm] + Phosphate [cytosol]
   Genes: YT_bin_22_GM000767 or YT_bin_22_GM000768 or YT_bin_22_GM000918 or YT_bin_22_GM002467

28. Phosphatidylglycerophosphate transport via ABC system (n-C16:0, periplasm)
   ATP [cytosol] + H2O [cytosol] + Phosphatidylglycerophosphate (dihexadecanoyl, n-C16:0) [cytosol] => ADP [cytosol] + H+ [cytosol] + Phosphatidylglycerophosphate (dihexadecanoyl, n-C16:0) [periplasm] + Phosphate [cytosol]
   Genes: YT_bin_22_GM000767 or YT_bin_22_GM000768 or YT_bin_22_GM000918 or YT_bin_22_GM002467

29. Propanal transport via channel (periplasm)
   Propanal [cytosol] <=> Propanal [periplasm]

30. Inorganic diphosphatase (one proton translocation) (periplasm), EC 3.6.1.1
   H2O [cytosol] + Diphosphate [cytosol] => H+ [periplasm] + 2 Phosphate [cytosol]
   Genes: YT_bin_22_GM002296

31. L-Prolinylglycine (Pro-Gly) transport via ABC system (periplasm)
   ATP [cytosol] + H2O [cytosol] + L-Prolinylglycine [periplasm] => ADP [cytosol] + H+ [cytosol] + Phosphate [cytosol] + L-Prolinylglycine [cytosol]
   Genes: (YT_bin_22_GM003247 and YT_bin_22_GM003730) or (YT_bin_22_GM003250 and YT_bin_22_GM003251) or (YT_bin_22_GM003247 and YT_bin_22_GM003250 and YT_bin_22_GM003730) or (YT_bin_22_GM003247 and YT_bin_22_GM003250 and YT_bin_22_GM003730 and YT_bin_22_GM003838)

32. Putrescine transport via ABC system (periplasm), EC 3.6.3.31
   ATP [cytosol] + H2O [cytosol] + Putrescine [periplasm] => ADP [cytosol] + H+ [cytosol] + Phosphate [cytosol] + Putrescine [cytosol]
   Genes: YT_bin_22_GM001380 or YT_bin_22_GM001463

33. D-ribose transport via ABC system (periplasm), EC 3.6.3.17
   ATP [cytosol] + H2O [cytosol] + D-Ribose [periplasm] => ADP [cytosol] + H+ [cytosol] + Phosphate [cytosol] + D-Ribose [cytosol]
   Genes: YT_bin_22_GM002544 or (YT_bin_22_GM001392 and YT_bin_22_GM001394) or (YT_bin_22_GM001393 and YT_bin_22_GM001394) or (YT_bin_22_GM001761 and YT_bin_22_GM001762) or (YT_bin_22_GM001760 and YT_bin_22_GM001761 and YT_bin_22_GM001762) or (YT_bin_22_GM001760 and YT_bin_22_GM001762 and YT_bin_22_GM001763) or (YT_bin_22_GM001760 and YT_bin_22_GM001761 and YT_bin_22_GM001762 and YT_bin_22_GM001763)

34. Sulfite transport via ABC system (periplasm)
   ATP [cytosol] + H2O [cytosol] + Sulfite [periplasm] => ADP [cytosol] + H+ [cytosol] + Phosphate [cytosol] + Sulfite [cytosol]
   Genes: YT_bin_22_GM001066

35. L-threonine transport via ABC system (periplasm)
   ATP [cytosol] + H2O [cytosol] + L-Threonine [periplasm] => ADP [cytosol] + H+ [cytosol] + Phosphate [cytosol] + L-Threonine [cytosol]
   Genes: YT_bin_22_GM000805 or (YT_bin_22_GM000806 and YT_bin_22_GM003496)

36. D-xylose transport via ABC system (periplasm)
   ATP [cytosol] + H2O [cytosol] + D-Xylose [periplasm] => ADP [cytosol] + H+ [cytosol] + Phosphate [cytosol] + D-Xylose [cytosol]
   Genes: YT_bin_22_GM002541 and YT_bin_22_GM002542 and YT_bin_22_GM002543

37. Zinc transport out via antiport (periplasm)
   H+ [periplasm] + Potassium [periplasm] + Zinc [cytosol] => H+ [cytosol] + Potassium [cytosol] + Zinc [periplasm]
   Genes: YT_bin_22_GM000324

38. Formate transport via proton symport (uptake only, periplasm)
   Formate [periplasm] + H+ [periplasm] => Formate [cytosol] + H+ [cytosol]
   Genes: YT_bin_22_GM002462

39. Formate transport via diffusion (cytoplasm to periplasm)
   Formate [cytosol] => Formate [periplasm]
   Genes: YT_bin_22_GM002462

40. Oxalate:Formate antiporter (periplasm)
   Formate [cytosol] + Oxalate [periplasm] <=> Formate [periplasm] + Oxalate [cytosol]
   Genes: YT_bin_22_GM004062

41. Glutathione export via ABC system (cytoplasm to periplasm)
   ATP [cytosol] + Reduced glutathione [cytosol] + H2O [cytosol] => ADP [cytosol] + Reduced glutathione [periplasm] + H+ [cytosol] + Phosphate [cytosol]
   Genes: YT_bin_22_GM000918

42. Reduced glutathione via ABC system (periplasm)
   ATP [cytosol] + Reduced glutathione [periplasm] + H2O [cytosol] => ADP [cytosol] + Reduced glutathione [cytosol] + H+ [cytosol] + Phosphate [cytosol]
   Genes: YT_bin_22_GM003251

43. Manganese transport in via permease (no H+)
   Manganese [cytosol] => Manganese [periplasm]

44. Manganese (Mn+2) transport in via proton symport (periplasm)
   H+ [periplasm] + Manganese [periplasm] => H+ [cytosol] + Manganese [cytosol]
   Genes: YT_bin_22_GM002742 and YT_bin_22_GM002743

45. Spermidine transport via ABC system (periplasm), EC 3.6.3.31
   ATP [cytosol] + H2O [cytosol] + Spermidine [periplasm] => ADP [cytosol] + H+ [cytosol] + Phosphate [cytosol] + Spermidine [cytosol]
   Genes: YT_bin_22_GM001380 or YT_bin_22_GM001463

46. Spermidine transport out via proton antiport (periplasm)
   H+ [periplasm] + Spermidine [cytosol] => H+ [cytosol] + Spermidine [periplasm]

47. L-valine transport via ABC system (periplasm)
   ATP [cytosol] + H2O [cytosol] + L-Valine [periplasm] => ADP [cytosol] + H+ [cytosol] + Phosphate [cytosol] + L-Valine [cytosol]
   Genes: YT_bin_22_GM000805 or YT_bin_22_GM003496 or (YT_bin_22_GM000806 and YT_bin_22_GM003496)

48. L-valine transport out via proton antiport (periplasm)
   H+ [periplasm] + L-Valine [cytosol] => H+ [cytosol] + L-Valine [periplasm]

Genes: YT_bin_22_GM001166, YT_bin_22_GM003247, YT_bin_22_GM003730, YT_bin_22_GM003250, YT_bin_22_GM003251, YT_bin_22_GM003838, YT_bin_22_GM001000, YT_bin_22_GM003120, YT_bin_22_GM000933, YT_bin_22_GM002746, YT_bin_22_GM003496, YT_bin_22_GM000324, YT_bin_22_GM002462, YT_bin_22_GM002542, YT_bin_22_GM000146, YT_bin_22_GM001393, YT_bin_22_GM002544, YT_bin_22_GM001761, YT_bin_22_GM001762, YT_bin_22_GM001760, YT_bin_22_GM001763, YT_bin_22_GM002088, YT_bin_22_GM000093, YT_bin_22_GM001066, YT_bin_22_GM000918, YT_bin_22_GM000194, YT_bin_22_GM000195, YT_bin_22_GM000805, YT_bin_22_GM000806, YT_bin_22_GM001700, YT_bin_22_GM001238, YT_bin_22_GM002742, YT_bin_22_GM002743, YT_bin_22_GM004062, YT_bin_22_GM000767, YT_bin_22_GM000768, YT_bin_22_GM002467, YT_bin_22_GM002296, YT_bin_22_GM001380, YT_bin_22_GM001463, YT_bin_22_GM001392, YT_bin_22_GM001394, YT_bin_22_GM002541, YT_bin_22_GM002543

Subsystem: Transport, Inner Membrane